Pathway: Carbon metabolism - Leifsonia xyli subsp. cynodontis DSM 46306
KEGG pathway lxy01200
Organism: Leifsonia xyli subsp. cynodontis DSM 46306 (Prokaryotes > Bacteria > Actinomycetota > Leifsonia)
Projected from a reference pathway through KEGG orthologs, so not all of it need apply to this organism.
Class: Pathway map

[Pentose phosphate pathway (Pentose phosphate cycle) (module M00004, complete in this genome)]
1) beta-D-Glucose 6-phosphate => D-Glucono-1,5-lactone 6-phosphate. beta-D-Glucose 6-phosphate + NADP+ <=> D-Glucono-1,5-lactone 6-phosphate + NADPH + H+ (R02736, EC 1.1.1.363, 1.1.1.49). Catalysed by glucose-6-phosphate 1-dehydrogenase: O159_12710. Alternatively: beta-D-Glucose 6-phosphate + NAD+ <=> D-Glucono-1,5-lactone 6-phosphate + NADH + H+ (R10907, EC 1.1.1.363). Catalysed by glucose-6-phosphate 1-dehydrogenase: O159_12710.
2) D-Glucono-1,5-lactone 6-phosphate => 6-Phospho-D-gluconate. D-Glucono-1,5-lactone 6-phosphate + H2O <=> 6-Phospho-D-gluconate (R02035, EC 3.1.1.31). Catalysed by 6-phosphogluconolactonase: O159_12690; 6-phosphogluconolactonase: O159_00980.
3) 6-Phospho-D-gluconate => D-Ribulose 5-phosphate. 6-Phospho-D-gluconate + NADP+ <=> D-Ribulose 5-phosphate + CO2 + NADPH + H+ (R01528, EC 1.1.1.44). Catalysed by 6-phosphogluconate dehydrogenase: O159_00030, O159_20000. Alternatively: 6-Phospho-D-gluconate + NAD+ <=> D-Ribulose 5-phosphate + CO2 + NADH + H+ (R10221, EC 1.1.1.343). Catalysed by 6-phosphogluconate dehydrogenase: O159_00030, O159_20000.
4) D-Ribulose 5-phosphate <=> D-Xylulose 5-phosphate (R01529, EC 5.1.3.1). Catalysed by ribulose-phosphate 3-epimerase: O159_12260.
5) From the product of step 3: D-Ribulose 5-phosphate <=> D-Ribose 5-phosphate. D-Ribose 5-phosphate <=> D-Ribulose 5-phosphate (R01056, EC 5.3.1.6). Catalysed by ribose 5-phosphate isomerase B: O159_15410.
6) D-Ribose 5-phosphate + D-Xylulose 5-phosphate <=> Sedoheptulose 7-phosphate + D-Glyceraldehyde 3-phosphate. Sedoheptulose 7-phosphate + D-Glyceraldehyde 3-phosphate <=> D-Ribose 5-phosphate + D-Xylulose 5-phosphate (R01641, EC 2.2.1.1). Catalysed by transketolase: O159_12740.
7) Sedoheptulose 7-phosphate + D-Glyceraldehyde 3-phosphate <=> D-Erythrose 4-phosphate + D-Fructose 6-phosphate (R08575, EC 2.2.1.2). Catalysed by transaldolase: O159_12730.
8) D-Erythrose 4-phosphate + D-Xylulose 5-phosphate <=> D-Fructose 6-phosphate + D-Glyceraldehyde 3-phosphate. D-Fructose 6-phosphate + D-Glyceraldehyde 3-phosphate <=> D-Erythrose 4-phosphate + D-Xylulose 5-phosphate (R01067, EC 2.2.1.1). Catalysed by transketolase: O159_12740.
9) D-Fructose 6-phosphate <=> alpha-D-Glucose 6-phosphate. alpha-D-Glucose 6-phosphate <=> D-Fructose 6-phosphate (R13199, EC 5.3.1.9). Catalysed by glucose-6-phosphate isomerase: O159_12720.
10) alpha-D-Glucose 6-phosphate <=> beta-D-Glucose 6-phosphate (R02739, EC 5.3.1.9). Catalysed by glucose-6-phosphate isomerase: O159_12720.

[Glycolysis (Embden-Meyerhof pathway), glucose => pyruvate (module M00001, complete in this genome)]
1) alpha-D-Glucose => alpha-D-Glucose 6-phosphate. ATP + alpha-D-Glucose <=> ADP + alpha-D-Glucose 6-phosphate (R01786, EC 2.7.1.2). Catalysed by glucokinase: O159_05940, O159_16460. Alternatively: Polyphosphate + alpha-D-Glucose <=> Polyphosphate + alpha-D-Glucose 6-phosphate (R02189, EC 2.7.1.63). Catalysed by polyphosphate glucokinase: O159_15920.
2) alpha-D-Glucose 6-phosphate <=> D-Fructose 6-phosphate. Reaction R13199 (O159_12720), as in step 9 of module M00004.
3) D-Fructose 6-phosphate => D-Fructose 1,6-bisphosphate. ATP + D-Fructose 6-phosphate <=> ADP + D-Fructose 1,6-bisphosphate (R00756, EC 2.7.1.11). Catalysed by ATP-dependent phosphofructokinase / diphosphate-dependent phosphofructokinase: O159_08050.
4) D-Fructose 1,6-bisphosphate <=> Glycerone phosphate + D-Glyceraldehyde 3-phosphate (R01068, EC 4.1.2.13). Catalysed by fructose-bisphosphate aldolase, class II: O159_05910, O159_19160.
5) Glycerone phosphate <=> D-Glyceraldehyde 3-phosphate. D-Glyceraldehyde 3-phosphate <=> Glycerone phosphate (R01015, EC 5.3.1.1). Catalysed by triosephosphate isomerase (TIM): O159_12660.
6) D-Glyceraldehyde 3-phosphate <=> 3-Phospho-D-glyceroyl phosphate. D-Glyceraldehyde 3-phosphate + Orthophosphate + NAD+ <=> 3-Phospho-D-glyceroyl phosphate + NADH + H+ (R01061, EC 1.2.1.12). Catalysed by glyceraldehyde 3-phosphate dehydrogenase (phosphorylating): O159_12640.
7) 3-Phospho-D-glyceroyl phosphate <=> 3-Phospho-D-glycerate. ATP + 3-Phospho-D-glycerate <=> ADP + 3-Phospho-D-glyceroyl phosphate (R01512, EC 2.7.2.3). Catalysed by phosphoglycerate kinase: O159_12650.
8) 3-Phospho-D-glycerate <=> 2-Phospho-D-glycerate. 2-Phospho-D-glycerate <=> 3-Phospho-D-glycerate (R01518, EC 5.4.2.11). Catalysed by 2,3-bisphosphoglycerate-dependent phosphoglycerate mutase: O159_06460.
9) 2-Phospho-D-glycerate <=> Phosphoenolpyruvate. 2-Phospho-D-glycerate <=> Phosphoenolpyruvate + H2O (R00658, EC 4.2.1.11). Catalysed by enolase 1/2/3: O159_19690.
10) Phosphoenolpyruvate => Pyruvate. ATP + Pyruvate <=> ADP + Phosphoenolpyruvate (R00200, EC 2.7.1.40). Catalysed by pyruvate kinase: O159_12430.

[Citrate cycle (TCA cycle, Krebs cycle) (module M00009, complete in this genome)]
1) Acetyl-CoA + Oxaloacetate <=> Citrate. Citrate + CoA <=> Acetyl-CoA + H2O + Oxaloacetate (R00351, EC 2.3.3.1). Catalysed by citrate synthase: O159_18720.
2) Citrate => Isocitrate. Citrate <=> cis-Aconitate + H2O (R01325, EC 4.2.1.3). Catalysed by aconitate hydratase: O159_11190. Then: Isocitrate <=> cis-Aconitate + H2O (R01900, EC 4.2.1.3). Catalysed by aconitate hydratase: O159_11190. Alternatively: Citrate <=> Isocitrate (R01324, EC 4.2.1.3). Catalysed by aconitate hydratase: O159_11190.
3) Isocitrate => 2-Oxoglutarate. Isocitrate + NADP+ <=> Oxalosuccinate + NADPH + H+ (R01899, EC 1.1.1.42). Catalysed by isocitrate dehydrogenase: O159_05770. Then: Oxalosuccinate <=> 2-Oxoglutarate + CO2 (R00268, EC 1.1.1.42). Catalysed by isocitrate dehydrogenase: O159_05770. Alternatively: Isocitrate + NADP+ <=> 2-Oxoglutarate + CO2 + NADPH + H+ (R00267, EC 1.1.1.42). Catalysed by isocitrate dehydrogenase: O159_05770.
4) 2-Oxoglutarate + Enzyme N6-(lipoyl)lysine => [Dihydrolipoyllysine-residue succinyltransferase] S-succinyldihydrolipoyllysine. 2-Oxoglutarate + Thiamin diphosphate <=> 3-Carboxy-1-hydroxypropyl-ThPP + CO2 (R00621, EC 1.2.4.2). Catalysed by multifunctional 2-oxoglutarate metabolism enzyme: O159_22170. Then: 3-Carboxy-1-hydroxypropyl-ThPP + Enzyme N6-(lipoyl)lysine <=> [Dihydrolipoyllysine-residue succinyltransferase] S-succinyldihydrolipoyllysine + Thiamin diphosphate (R03316, EC 1.2.4.2). Catalysed by multifunctional 2-oxoglutarate metabolism enzyme: O159_22170. Alternatively: 2-Oxoglutarate + Enzyme N6-(lipoyl)lysine <=> [Dihydrolipoyllysine-residue succinyltransferase] S-succinyldihydrolipoyllysine + CO2 (R01700, EC 1.2.4.2). Catalysed by multifunctional 2-oxoglutarate metabolism enzyme: O159_22170.
5) [Dihydrolipoyllysine-residue succinyltransferase] S-succinyldihydrolipoyllysine => Succinyl-CoA + Enzyme N6-(dihydrolipoyl)lysine. Succinyl-CoA + Enzyme N6-(dihydrolipoyl)lysine <=> CoA + [Dihydrolipoyllysine-residue succinyltransferase] S-succinyldihydrolipoyllysine (R02570, EC 2.3.1.61). Catalysed by multifunctional 2-oxoglutarate metabolism enzyme: O159_22170.
6) Enzyme N6-(dihydrolipoyl)lysine => Enzyme N6-(lipoyl)lysine. Enzyme N6-(dihydrolipoyl)lysine + NAD+ <=> Enzyme N6-(lipoyl)lysine + NADH + H+ (R07618, EC 1.8.1.4). Catalysed by dihydrolipoyl dehydrogenase: O159_15750.
7) Succinyl-CoA <=> Succinate. ATP + Succinate + CoA <=> ADP + Orthophosphate + Succinyl-CoA (R00405, EC 6.2.1.5). Catalysed by succinyl-CoA synthetase alpha subunit: O159_05590; succinyl-CoA synthetase beta subunit: O159_05580.
8) Succinate <=> Fumarate. Quinone + Succinate <=> Hydroquinone + Fumarate (R02164, EC 1.3.5.1). Catalysed by succinate dehydrogenase flavoprotein subunit: O159_04600; succinate dehydrogenase iron-sulfur subunit: O159_04590; succinate dehydrogenase cytochrome b subunit: O159_04620; succinate dehydrogenase membrane anchor subunit: O159_04610.
9) Fumarate <=> (S)-Malate. (S)-Malate <=> Fumarate + H2O (R01082, EC 4.2.1.2). Catalysed by fumarate hydratase, class II: O159_19280.
10) (S)-Malate => Oxaloacetate. (S)-Malate + Quinone <=> Oxaloacetate + Hydroquinone (R00361, EC 1.1.5.4). Catalysed by malate dehydrogenase (quinone): O159_23890.

[Glycine cleavage system (module M00621, complete in this genome)]
1) Glycine + Lipoylprotein <=> [Protein]-S8-aminomethyldihydrolipoyllysine + CO2 (R03425, EC 1.4.4.2). Catalysed by glycine cleavage system P protein (glycine dehydrogenase): O159_18960.
2) [Protein]-S8-aminomethyldihydrolipoyllysine + Tetrahydrofolate <=> Dihydrolipoylprotein + 5,10-Methylenetetrahydrofolate + Ammonia (R04125, EC 2.1.2.10). Catalysed by glycine cleavage system T protein (aminomethyltransferase): O159_18980.
3) Dihydrolipoylprotein => Lipoylprotein. Dihydrolipoylprotein + NAD+ <=> Lipoylprotein + NADH + H+ (R03815, EC 1.8.1.4). Catalysed by dihydrolipoyl dehydrogenase: O159_15750.
4) From the substrate of step 2: Glycine + Tetrahydrofolate => Ammonia + 5,10-Methylenetetrahydrofolate. Glycine + Tetrahydrofolate + NAD+ <=> 5,10-Methylenetetrahydrofolate + Ammonia + CO2 + NADH + H+ (R01221, EC 1.4.1.27). Catalysed by glycine cleavage system P protein (glycine dehydrogenase): O159_18960; dihydrolipoyl dehydrogenase: O159_15750; glycine cleavage system T protein (aminomethyltransferase): O159_18980; glycine cleavage system H protein: O159_18970.

[Serine biosynthesis, glycerate-3P => serine (module M00020, complete in this genome)]
1) 3-Phospho-D-glycerate => 3-Phosphonooxypyruvate. 3-Phospho-D-glycerate + NAD+ <=> 3-Phosphonooxypyruvate + NADH + H+ (R01513, EC 1.1.1.95). Catalysed by D-3-phosphoglycerate dehydrogenase / 2-oxoglutarate reductase: O159_17700.
2) 3-Phosphonooxypyruvate => O-Phospho-L-serine. O-Phospho-L-serine + 2-Oxoglutarate <=> 3-Phosphonooxypyruvate + L-Glutamate (R04173, EC 2.6.1.52). Catalysed by phosphoserine aminotransferase: O159_06880.
3) O-Phospho-L-serine => L-Serine. O-Phospho-L-serine + H2O <=> L-Serine + Orthophosphate (R00582, EC 3.1.3.3). Catalysed by phosphoserine phosphatase: O159_12890.

[Cysteine biosynthesis, serine => cysteine (module M00021, complete in this genome)]
1) L-Serine => O-Acetyl-L-serine. L-Serine + Acetyl-CoA <=> O-Acetyl-L-serine + CoA (R00586, EC 2.3.1.30). Catalysed by serine O-acetyltransferase: O159_20320.
2) O-Acetyl-L-serine + Hydrogen sulfide => L-Cysteine. O-Acetyl-L-serine + Hydrogen sulfide <=> L-Cysteine + Acetate (R00897, EC 2.5.1.47). Catalysed by cysteine synthase: O159_20310.

[Phosphate acetyltransferase-acetate kinase pathway, acetyl-CoA => acetate (module M00579, complete in this genome)]
1) Acetyl-CoA <=> Acetyl phosphate. Acetyl-CoA + Orthophosphate <=> CoA + Acetyl phosphate (R00230, EC 2.3.1.8). Catalysed by phosphate acetyltransferase: O159_24010.
2) Acetyl phosphate <=> Acetate. ATP + Acetate <=> ADP + Acetyl phosphate (R00315, EC 2.7.2.1). Catalysed by acetate kinase: O159_24000.

[Reductive pentose phosphate cycle (Calvin cycle) (module M00165, partly present)]
1) CO2 + D-Ribulose 1,5-bisphosphate => 3-Phospho-D-glycerate. Reaction R00024. No gene is listed for this step.
2) 3-Phospho-D-glycerate <=> 3-Phospho-D-glyceroyl phosphate. Reaction R01512 (O159_12650), as in step 7 of module M00001.
3) 3-Phospho-D-glyceroyl phosphate <=> D-Glyceraldehyde 3-phosphate. Reaction R01061 (O159_12640), as in step 6 of module M00001.
4) D-Glyceraldehyde 3-phosphate <=> Glycerone phosphate. Reaction R01015 (O159_12660), as in step 5 of module M00001.
5) D-Glyceraldehyde 3-phosphate + Glycerone phosphate <=> D-Fructose 1,6-bisphosphate. Reaction R01068 (O159_05910, O159_19160), as in step 4 of module M00001.
6) D-Fructose 1,6-bisphosphate => D-Fructose 6-phosphate. D-Fructose 1,6-bisphosphate + H2O <=> D-Fructose 6-phosphate + Orthophosphate (R00762, EC 3.1.3.11). Catalysed by fructose-1,6-bisphosphatase II: O159_19150.
7) D-Fructose 6-phosphate + D-Glyceraldehyde 3-phosphate <=> D-Erythrose 4-phosphate + D-Xylulose 5-phosphate. Reaction R01067 (O159_12740), as in step 8 of module M00004.
8) D-Erythrose 4-phosphate + Glycerone phosphate => Sedoheptulose 1,7-bisphosphate. Sedoheptulose 1,7-bisphosphate <=> Glycerone phosphate + D-Erythrose 4-phosphate (R01829, EC 4.1.2.13). Catalysed by fructose-bisphosphate aldolase, class II: O159_05910, O159_19160.
9) From the product of step 7: D-Erythrose 4-phosphate + D-Fructose 6-phosphate <=> Sedoheptulose 7-phosphate + D-Glyceraldehyde 3-phosphate. Reaction R08575 (O159_12730), as in step 7 of module M00004.
10) From the product of step 8: Sedoheptulose 1,7-bisphosphate => Sedoheptulose 7-phosphate. Reaction R01845. No gene is listed for this step.
11) Sedoheptulose 7-phosphate + D-Glyceraldehyde 3-phosphate <=> D-Ribose 5-phosphate + D-Xylulose 5-phosphate. Reaction R01641 (O159_12740), as in step 6 of module M00004.
12) D-Ribose 5-phosphate <=> D-Ribulose 5-phosphate. Reaction R01056 (O159_15410), as in step 5 of module M00004.
13) From the product of step 11: D-Xylulose 5-phosphate <=> D-Ribulose 5-phosphate. Reaction R01529 (O159_12260), as in step 4 of module M00004.
14) D-Ribulose 5-phosphate => D-Ribulose 1,5-bisphosphate. Reaction R01523. No gene is listed for this step.

[Semi-phosphorylative Entner-Doudoroff pathway, gluconate => glycerate-3P (module M00308, partly present)]
1) D-Gluconic acid => 2-Dehydro-3-deoxy-D-gluconate. Reaction R01538. No gene is listed for this step.
2) 2-Dehydro-3-deoxy-D-gluconate => 2-Dehydro-3-deoxy-6-phospho-D-gluconate. ATP + 2-Dehydro-3-deoxy-D-gluconate <=> ADP + 2-Dehydro-3-deoxy-6-phospho-D-gluconate (R01541, EC 2.7.1.45). Catalysed by 2-dehydro-3-deoxygluconokinase: O159_00770, O159_25550.
3) 2-Dehydro-3-deoxy-6-phospho-D-gluconate <=> D-Glyceraldehyde 3-phosphate + Pyruvate (R05605, EC 4.1.2.14). Catalysed by 2-dehydro-3-deoxyphosphogluconate aldolase / (4S)-4-hydroxy-2-oxoglutarate aldolase: O159_00810.
4) D-Glyceraldehyde 3-phosphate <=> 3-Phospho-D-glyceroyl phosphate. Reaction R01061 (O159_12640), as in step 6 of module M00001.
5) 3-Phospho-D-glyceroyl phosphate <=> 3-Phospho-D-glycerate. Reaction R01512 (O159_12650), as in step 7 of module M00001.

[Further reactions]
- Acetyl-CoA => Malonyl-CoA. ATP + Acetyl-CoA + HCO3- <=> ADP + Orthophosphate + Malonyl-CoA (R00742, EC 6.4.1.2). Catalysed by acetyl-CoA/propionyl-CoA/long-chain acyl-CoA carboxylase, biotin carboxylase, biotin carboxyl carrier protein: O159_04810.
- Propanoyl-CoA => (S)-Methylmalonyl-CoA. ATP + Propanoyl-CoA + HCO3- <=> ADP + Orthophosphate + (S)-Methylmalonyl-CoA (R01859, EC 6.4.1.3). Catalysed by acetyl-CoA/propionyl-CoA/long-chain acyl-CoA carboxylase, biotin carboxylase, biotin carboxyl carrier protein: O159_04810; propionyl-CoA/long-chain acyl-CoA carboxylase carboxyl transferase subunit: O159_04920.
- Acetoacetyl-CoA <=> Acetyl-CoA. 2 Acetyl-CoA <=> CoA + Acetoacetyl-CoA (R00238, EC 2.3.1.9). Catalysed by acetyl-CoA C-acetyltransferase: O159_03730.
- Pyruvate => Oxaloacetate. ATP + Pyruvate + HCO3- <=> ADP + Orthophosphate + Oxaloacetate (R00344, EC 6.4.1.1). Catalysed by pyruvate carboxylase: O159_16500.
- Hydrogen peroxide => Oxygen. 2 Hydrogen peroxide <=> Oxygen + 2 H2O (R00009, EC 1.11.1.6). Catalysed by catalase: O159_02650.
- Glycine => L-Serine. 5,10-Methylenetetrahydrofolate + Glycine + H2O <=> Tetrahydrofolate + L-Serine (R00945, EC 2.1.2.1). Catalysed by glycine hydroxymethyltransferase: O159_06180.
- Acetate => Acetyl-CoA. ATP + Acetate + CoA <=> AMP + Diphosphate + Acetyl-CoA (R00235, EC 6.2.1.1). Catalysed by acetyl-CoA synthetase: O159_23720.
- 10-Formyltetrahydrofolate => 5,10-Methenyltetrahydrofolate. 5,10-Methenyltetrahydrofolate + H2O <=> 10-Formyltetrahydrofolate + H+ (R01655, EC 3.5.4.9). Catalysed by methylenetetrahydrofolate dehydrogenase (NADP+) / methenyltetrahydrofolate cyclohydrolase: O159_06190.
- 5,10-Methenyltetrahydrofolate => 5,10-Methylenetetrahydrofolate. 5,10-Methylenetetrahydrofolate + NADP+ <=> 5,10-Methenyltetrahydrofolate + NADPH (R01220, EC 1.5.1.5). Catalysed by methylenetetrahydrofolate dehydrogenase (NADP+) / methenyltetrahydrofolate cyclohydrolase: O159_06190.
- 5,10-Methylenetetrahydrofolate => 5-Methyltetrahydrofolate. 5-Methyltetrahydrofolate + NAD+ <=> 5,10-Methylenetetrahydrofolate + NADH + H+ (R07168, EC 1.5.1.54). Catalysed by methylenetetrahydrofolate reductase (NADH): O159_17630.
- Propanoyl-CoA => Propenoyl-CoA. Propanoyl-CoA + Oxygen <=> Propenoyl-CoA + Hydrogen peroxide (R12356, EC 1.3.3.6). Catalysed by acyl-CoA oxidase: O159_24880.
- D-Ribose 5-phosphate <=> 5-Phospho-alpha-D-ribose 1-diphosphate. ATP + D-Ribose 5-phosphate <=> AMP + 5-Phospho-alpha-D-ribose 1-diphosphate (R01049, EC 2.7.6.1). Catalysed by ribose-phosphate pyrophosphokinase: O159_07200.
- 2-Methylcitrate => (Z)-But-2-ene-1,2,3-tricarboxylate. 2-Methylcitrate <=> (Z)-But-2-ene-1,2,3-tricarboxylate + H2O (R04424, EC 4.2.1.79). Catalysed by 2-methylcitrate dehydratase: O159_28460.
- Pyruvate => Acetyl-CoA. Pyruvate + CoA + NAD+ <=> Acetyl-CoA + CO2 + NADH + H+ (R00209, EC 1.2.1.104). Catalysed by pyruvate dehydrogenase E1 component: O159_13720; dihydrolipoyl dehydrogenase: O159_15750; pyruvate dehydrogenase E2 component (dihydrolipoyllysine-residue acetyltransferase): O159_15760.
- Butanoyl-CoA => Crotonoyl-CoA. Butanoyl-CoA + FAD <=> FADH2 + Crotonoyl-CoA (R01175, EC 1.3.3.6). Catalysed by acyl-CoA oxidase: O159_24880.
- 2-Oxoglutarate => Succinyl-CoA. 2-Oxoglutarate + CoA + NAD+ <=> Succinyl-CoA + CO2 + NADH + H+ (R08549, EC 1.2.1.105). Catalysed by dihydrolipoyl dehydrogenase: O159_15750; multifunctional 2-oxoglutarate metabolism enzyme: O159_22170.
- alpha-D-Glucose 6-phosphate <=> beta-D-Fructose 6-phosphate (R02740, EC 5.3.1.9). Catalysed by glucose-6-phosphate isomerase: O159_12720.
- L-Serine => Ammonia + Pyruvate. L-Serine <=> Pyruvate + Ammonia (R00220, EC 4.3.1.17, 4.3.1.19). Catalysed by L-serine dehydratase: O159_07410; threonine dehydratase: O159_19390.
- Ammonia => Carbamoyl phosphate. ATP + Ammonia + HCO3- <=> ADP + Carbamoyl phosphate + H2O (R00150, EC 2.7.2.2). Catalysed by carbamate kinase: O159_09530.
- D-Gluconic acid => 6-Phospho-D-gluconate. ATP + D-Gluconic acid <=> ADP + 6-Phospho-D-gluconate (R01737, EC 2.7.1.12). Catalysed by gluconokinase: O159_19830.
- Formaldehyde => 5,10-Methylenetetrahydromethanopterin. 5,6,7,8-Tetrahydromethanopterin + Formaldehyde <=> 5,10-Methylenetetrahydromethanopterin + H2O (R08058, EC 4.2.1.147). Catalysed by 5,6,7,8-tetrahydromethanopterin hydro-lyase: O159_21150.

[Other genes on the map]
- O159_28470: phosphonomutase [K03417; EC 4.1.3.30]

[Modules complete in this genome]
- Serine biosynthesis, glycerate-3P => serine (M00020)
- Cysteine biosynthesis, serine => cysteine (M00021)
- Citrate cycle, first carbon oxidation, oxaloacetate => 2-oxoglutarate (M00010)
- Citrate cycle, second carbon oxidation, 2-oxoglutarate => oxaloacetate (M00011)
- Glycolysis, core module involving three-carbon compounds (M00002)
- Pentose phosphate pathway (Pentose phosphate cycle) (M00004)
- PRPP biosynthesis, ribose-5P => PRPP (M00005)
- Pentose phosphate pathway, oxidative phase, glucose-6P => ribulose-5P (M00006)
- Glycolysis (Embden-Meyerhof pathway), glucose => pyruvate (M00001)
- Pentose phosphate pathway, non-oxidative phase, fructose-6P => ribose-5P (M00007)
- Citrate cycle (TCA cycle, Krebs cycle) (M00009)
- Glycine cleavage system (M00621)
- Phosphate acetyltransferase-acetate kinase pathway, acetyl-CoA => acetate (M00579)
- Pyruvate oxidation, pyruvate => acetyl-CoA (M00307)
- Methylcitrate cycle (M00982)
